A KEGG organism pathway
Organism: Pseudomonas aeruginosa PAO1-VE13 (Prokaryotes > Bacteria > other Gammaproteobacteria > Pseudomonas)
Derived from the reference map by orthology, which does not show that the pathway is active here.

## Reaction sequence 1
1) L-Arginine => N2-Succinyl-L-arginine. Succinyl-CoA + L-Arginine <=> CoA + N2-Succinyl-L-arginine (R00832, EC 2.3.1.109). Catalysed by arginine N-succinyltransferase: aruF (N297_924), astA (N297_925).
2) N2-Succinyl-L-arginine => N2-Succinyl-L-ornithine. N2-Succinyl-L-arginine + 2 H2O <=> N2-Succinyl-L-ornithine + CO2 + 2 Ammonia (R04189, EC 3.5.3.23). Catalysed by succinylarginine dihydrolase: astB (N297_927).
3) N2-Succinyl-L-ornithine => N-Succinyl-L-glutamate 5-semialdehyde. N2-Succinyl-L-ornithine + 2-Oxoglutarate <=> N-Succinyl-L-glutamate 5-semialdehyde + L-Glutamate (R04217, EC 2.6.1.81). Catalysed by succinylornithine aminotransferase: aruC (N297_923).
4) N-Succinyl-L-glutamate 5-semialdehyde => N-Succinyl-L-glutamate. N-Succinyl-L-glutamate 5-semialdehyde + NAD+ + H2O <=> N-Succinyl-L-glutamate + NADH + H+ (R05049, EC 1.2.1.71). Catalysed by succinylglutamic semialdehyde dehydrogenase: astD (N297_926).
5) N-Succinyl-L-glutamate => L-Glutamate. N-Succinyl-L-glutamate + H2O <=> L-Glutamate + Succinate (R00411, EC 3.5.1.96). Catalysed by succinylglutamate desuccinylase: astE (N297_929).

## Reaction sequence 2
1) L-Glutamate => L-Glutamyl 5-phosphate. ATP + L-Glutamate <=> ADP + L-Glutamyl 5-phosphate (R00239, EC 2.7.2.11). Catalysed by glutamate 5-kinase: proB (N297_4715).
2) L-Glutamyl 5-phosphate => L-Glutamate 5-semialdehyde. L-Glutamate 5-semialdehyde + Orthophosphate + NADP+ <=> L-Glutamyl 5-phosphate + NADPH + H+ (R03313, EC 1.2.1.41). Catalysed by glutamate-5-semialdehyde dehydrogenase: proA (N297_4136).
3) L-Glutamate 5-semialdehyde <=> (S)-1-Pyrroline-5-carboxylate. L-Glutamate 5-semialdehyde <=> (S)-1-Pyrroline-5-carboxylate + H2O (R03314). Non-enzymatic.
4) (S)-1-Pyrroline-5-carboxylate <=> L-Proline. L-Proline + NADP+ <=> (S)-1-Pyrroline-5-carboxylate + NADPH + H+ (R01251, EC 1.5.1.2). Catalysed by pyrroline-5-carboxylate reductase: proC (N297_404).

## Reaction sequence 3 (genes listed for only part of it)
1) Putrescine => N-Acetylputrescine. Reaction R01156. No gene is listed for this step.
2) N-Acetylputrescine => N4-Acetylaminobutanal. N-Acetylputrescine + H2O + Oxygen <=> N4-Acetylaminobutanal + Ammonia + Hydrogen peroxide (R04025, EC 1.4.3.4). Catalysed by monoamine oxidase: N297_432.
3) N4-Acetylaminobutanal => 4-Acetamidobutanoate. N4-Acetylaminobutanal + NAD+ + H2O <=> 4-Acetamidobutanoate + NADH + H+ (R05050, EC 1.2.1.3). Catalysed by aldehyde dehydrogenase (NAD+): N297_5069.
4) 4-Acetamidobutanoate => 4-Aminobutanoate. Reaction R01987. No gene is listed for this step.

## Reaction sequence 4
1) L-Proline => (S)-1-Pyrroline-5-carboxylate. L-Proline + Quinone <=> (S)-1-Pyrroline-5-carboxylate + Hydroquinone (R01253, EC 1.5.5.2). Catalysed by RHH-type transcriptional regulator, proline utilization regulon repressor / proline dehydrogenase / delta 1-pyrroline-5-carboxylate dehydrogenase: N297_808.
2) (S)-1-Pyrroline-5-carboxylate <=> L-Glutamate 5-semialdehyde. L-Glutamate 5-semialdehyde <=> (S)-1-Pyrroline-5-carboxylate + H2O (R03314). Non-enzymatic.
3) L-Glutamate 5-semialdehyde => L-Glutamate. L-Glutamate 5-semialdehyde + NADP+ + H2O <=> L-Glutamate + NADPH + H+ (R13148, EC 1.2.1.88). Catalysed by RHH-type transcriptional regulator, proline utilization regulon repressor / proline dehydrogenase / delta 1-pyrroline-5-carboxylate dehydrogenase: N297_808.

## Reaction sequence 5 (genes listed for only part of it)
1) L-Arginine => Agmatine. L-Arginine <=> Agmatine + CO2 (R00566, EC 4.1.1.19). Catalysed by arginine decarboxylase: N297_1873; arginine decarboxylase: speA (N297_5008).
2) Agmatine => Putrescine. Reaction R01157. No gene is listed for this step.
3) New starting compound: S-Adenosyl-L-methionine => S-Adenosylmethioninamine. S-Adenosyl-L-methionine + H+ <=> S-Adenosylmethioninamine + CO2 (R00178, EC 4.1.1.50). Catalysed by S-adenosylmethionine decarboxylase: speD (N297_4938), speD (N297_668).
4) S-Adenosylmethioninamine + Putrescine => Spermidine. S-Adenosylmethioninamine + Putrescine <=> 5'-Methylthioadenosine + Spermidine (R01920, EC 2.5.1.16). Catalysed by spermidine synthase: speE (N297_1734), speE (N297_4939).

## Reaction sequence 6 (genes listed for only part of it)
1) Putrescine => gamma-L-Glutamylputrescine. Reaction R07414. No gene is listed for this step.
2) gamma-L-Glutamylputrescine => gamma-Glutamyl-gamma-aminobutyraldehyde. gamma-L-Glutamylputrescine + H2O + Oxygen <=> gamma-Glutamyl-gamma-aminobutyraldehyde + Ammonia + Hydrogen peroxide (R07415, EC 1.4.3.-). Catalysed by gamma-glutamylputrescine oxidase: N297_1609, N297_2390, N297_2875, N297_5489.
3) gamma-Glutamyl-gamma-aminobutyraldehyde => 4-(L-gamma-Glutamylamino)butanoate. gamma-Glutamyl-gamma-aminobutyraldehyde + NAD+ + H2O <=> 4-(L-gamma-Glutamylamino)butanoate + NADH + H+ (R07417, EC 1.2.1.99). Catalysed by 4-(gamma-glutamylamino)butanal dehydrogenase: N297_225, N297_4321. Alternatively: gamma-Glutamyl-gamma-aminobutyraldehyde + NADP+ + H2O <=> 4-(L-gamma-Glutamylamino)butanoate + NADPH + H+ (R07418, EC 1.2.1.99). Catalysed by 4-(gamma-glutamylamino)butanal dehydrogenase: N297_225, N297_4321.
4) 4-(L-gamma-Glutamylamino)butanoate => 4-Aminobutanoate. Reaction R07419. No gene is listed for this step.

## Further reactions
* (S)-1-Pyrroline-5-carboxylate <=> L-Proline. L-Proline + NAD+ <=> (S)-1-Pyrroline-5-carboxylate + NADH + H+ (R01248, EC 1.5.1.2). Catalysed by pyrroline-5-carboxylate reductase: proC.
* L-Ornithine => Putrescine. L-Ornithine <=> Putrescine + CO2 (R00670, EC 4.1.1.17). Catalysed by ornithine decarboxylase: N297_4665.
* 4-Guanidinobutanamide => 4-Guanidinobutanoate. 4-Guanidinobutanamide + H2O <=> 4-Guanidinobutanoate + Ammonia (R03180, EC 3.5.1.4). Catalysed by amidase: N297_208, amiE (N297_3485), N297_4295, N297_4484, N297_725.
* 4-Guanidinobutanoate <=> 4-Aminobutanoate. 4-Guanidinobutanoate + H2O <=> 4-Aminobutanoate + Urea (R01990, EC 3.5.3.7). Catalysed by guanidinobutyrase: speB (N297_1462).
* L-Arginine => 5-Guanidino-2-oxopentanoate. L-Arginine + Pyruvate <=> 5-Guanidino-2-oxopentanoate + L-Alanine (R08197, EC 2.6.1.84). Catalysed by arginine:pyruvate transaminase: N297_5148.
* 5-Guanidino-2-oxopentanoate => 4-Guanidinobutanal. 5-Guanidino-2-oxopentanoate <=> 4-Guanidinobutanal + CO2 (R03178, EC 4.1.1.75). Catalysed by 5-guanidino-2-oxopentanoate decarboxylase: N297_5149.
* 4-Guanidinobutanal => 4-Guanidinobutanoate. 4-Guanidinobutanal + NAD+ + H2O <=> 4-Guanidinobutanoate + NADH + H+ (R03177, EC 1.2.1.54). Catalysed by 4-guanidinobutyraldehyde dehydrogenase / NAD-dependent aldehyde dehydrogenase: N297_5492.
* Agmatine => N-Carbamoylputrescine. Agmatine + H2O <=> N-Carbamoylputrescine + Ammonia (R01416, EC 3.5.3.12). Catalysed by agmatine deiminase: aguA (N297_298).
* N-Carbamoylputrescine => Putrescine. N-Carbamoylputrescine + H2O <=> Putrescine + CO2 + Ammonia (R01152, EC 3.5.1.53). Catalysed by N-carbamoylputrescine amidase: aguB (N297_299).
* 4-Aminobutyraldehyde => 4-Aminobutanoate. 4-Aminobutyraldehyde + NADP+ + H2O <=> 4-Aminobutanoate + NADPH + H+ (R01986, EC 1.2.1.3). Catalysed by aldehyde dehydrogenase (NAD+): N297_5069.
* 4-Aminobutyraldehyde => 4-Aminobutanoate. 4-Aminobutyraldehyde + NAD+ + H2O <=> 4-Aminobutanoate + NADH + H+ (R02549, EC 1.2.1.3, 1.2.1.-). Catalysed by aldehyde dehydrogenase (NAD+): N297_5069; 4-guanidinobutyraldehyde dehydrogenase / NAD-dependent aldehyde dehydrogenase: N297_5492.
* Putrescine => N-Acetylputrescine. Acetyl-CoA + Putrescine <=> CoA + N-Acetylputrescine (R01154, EC 2.3.1.57). Catalysed by diamine N-acetyltransferase: N297_4246.
* Putrescine => 4-Aminobutyraldehyde. Putrescine + Pyruvate <=> 4-Aminobutyraldehyde + L-Alanine (R08714, EC 2.6.1.113). Catalysed by putrescine---pyruvate transaminase: N297_227, N297_305.
* Spermidine => 4-Aminobutyraldehyde. Spermidine + Oxygen + H2O <=> 1,3-Diaminopropane + 4-Aminobutyraldehyde + Hydrogen peroxide (R01914, EC 1.5.99.6). Catalysed by spermidine dehydrogenase: N297_3837.
* Spermidine => 4-Aminobutyraldehyde. Spermidine + Acceptor + H2O <=> 1,3-Diaminopropane + 4-Aminobutyraldehyde + Reduced acceptor (R01915, EC 1.5.99.6). Catalysed by spermidine dehydrogenase: N297_3837.
* Creatinine => N-Methylhydantoin. Creatinine + H2O <=> N-Methylhydantoin + Ammonia (R02922, EC 3.5.4.21). Catalysed by cytosine/creatinine deaminase: codA (N297_448).
* L-Glutamate 5-semialdehyde => L-Glutamate. L-Glutamate 5-semialdehyde + NAD+ + H2O <=> L-Glutamate + NADH + H+ (R00245, EC 1.2.1.88). Catalysed by RHH-type transcriptional regulator, proline utilization regulon repressor / proline dehydrogenase / delta 1-pyrroline-5-carboxylate dehydrogenase: N297_808.
* (S)-1-Pyrroline-5-carboxylate => L-Glutamate. (S)-1-Pyrroline-5-carboxylate + NAD+ + 2 H2O <=> L-Glutamate + NADH + H+ (R00707, EC 1.2.1.88). Catalysed by RHH-type transcriptional regulator, proline utilization regulon repressor / proline dehydrogenase / delta 1-pyrroline-5-carboxylate dehydrogenase: N297_808.
* L-1-Pyrroline-3-hydroxy-5-carboxylate => Hydroxyproline. Hydroxyproline + NAD+ <=> L-1-Pyrroline-3-hydroxy-5-carboxylate + NADH + H+ (R03291, EC 1.5.1.2). Catalysed by pyrroline-5-carboxylate reductase: proC.
* L-1-Pyrroline-3-hydroxy-5-carboxylate => Hydroxyproline. Hydroxyproline + NADP+ <=> L-1-Pyrroline-3-hydroxy-5-carboxylate + NADPH + H+ (R03293, EC 1.5.1.2). Catalysed by pyrroline-5-carboxylate reductase: proC.
* L-4-Hydroxyglutamate semialdehyde => L-erythro-4-Hydroxyglutamate. L-erythro-4-Hydroxyglutamate + NADH + H+ <=> L-4-Hydroxyglutamate semialdehyde + NAD+ + H2O (R05051, EC 1.2.1.88). Catalysed by RHH-type transcriptional regulator, proline utilization regulon repressor / proline dehydrogenase / delta 1-pyrroline-5-carboxylate dehydrogenase: N297_808.
* L-erythro-4-Hydroxyglutamate => (4R)-4-Hydroxy-2-oxoglutarate. L-erythro-4-Hydroxyglutamate + 2-Oxoglutarate <=> (4R)-4-Hydroxy-2-oxoglutarate + L-Glutamate (R05052, EC 2.6.1.1). Catalysed by aspartate aminotransferase: N297_898.
* L-1-Pyrroline-3-hydroxy-5-carboxylate => L-erythro-4-Hydroxyglutamate. L-1-Pyrroline-3-hydroxy-5-carboxylate + NAD+ + 2 H2O <=> L-erythro-4-Hydroxyglutamate + NADH + H+ (R04444, EC 1.2.1.88). Catalysed by RHH-type transcriptional regulator, proline utilization regulon repressor / proline dehydrogenase / delta 1-pyrroline-5-carboxylate dehydrogenase: N297_808.
* L-1-Pyrroline-3-hydroxy-5-carboxylate => L-erythro-4-Hydroxyglutamate. L-1-Pyrroline-3-hydroxy-5-carboxylate + NADP+ + 2 H2O <=> L-erythro-4-Hydroxyglutamate + NADPH + H+ (R04445, EC 1.2.1.88). Catalysed by RHH-type transcriptional regulator, proline utilization regulon repressor / proline dehydrogenase / delta 1-pyrroline-5-carboxylate dehydrogenase: N297_808.
* Peptide => L-Proline. Peptide + H2O <=> L-Proline + Peptide (R00135, EC 3.4.11.5). Catalysed by proline iminopeptidase: pip (N297_5253).
* trans-3-Hydroxy-L-proline => 1-Pyrroline-2-carboxylate. trans-3-Hydroxy-L-proline <=> 1-Pyrroline-2-carboxylate + H2O (R04374, EC 4.2.1.77). Catalysed by trans-L-3-hydroxyproline dehydratase: N297_1294.
* cis-3-Hydroxy-L-proline => 1-Pyrroline-2-carboxylate. cis-3-Hydroxy-L-proline <=> 1-Pyrroline-2-carboxylate + H2O (R11625, EC 4.2.1.171). Catalysed by cis-L-3-hydroxyproline dehydratase: N297_1298.

Name of this pathway: Arginine and proline metabolism - Pseudomonas aeruginosa PAO1-VE13
KEGG pathway paev00330
Class: Metabolism > Amino acid metabolism

## Modules complete in this genome
* GABA biosynthesis, eukaryotes, putrescine => GABA (M00135)
* Proline biosynthesis, glutamate => proline (M00015)
* Arginine succinyltransferase pathway, arginine => glutamate (M00879)
* Proline degradation, proline => glutamate (M00970)
